One subsystem of Lactobacillus pentosus KCA1 (Tjmoutinho/Lactobacillus), a genome-scale metabolic model of Lactiplantibacillus pentosus KCA1: 10 reactions and 12 genes.
The model file names no subsystems; reactions are grouped by the subsystem or pathway that their identifiers have in BiGG, VMH, KEGG or MetaCyc, so a group may be only a fragment of its pathway.

- NAD + Sorbitol 6-phosphate <-> NADH + H+ + D-fructose-6-phosphate in the cytosol. D-sorbitol-6-phosphate:NAD 2-oxidoreductase (EC 1.1.1.140), encoded by 1136177_._4_._peg_._3056 or 1136177_._4_._peg_._3056.
- ATP + L-Fucose <-> ADP + H+ + L-Fucose 1-phosphate in the cytosol. ATP:6-deoxy-L-galactose 1-phosphotransferase (EC 2.7.1.52), encoded by 1136177_._4_._peg_._1396.
- NAD + Sorbitol <-> NADH + H+ + D-Fructose in the cytosol. D-Glucitol:NAD+ 2-oxidoreductase (EC 1.1.1.124, 1.1.1.138, 1.1.1.14), encoded by 1136177_._4_._peg_._2972.
- ATP + D-Fructose <-> ADP + H+ + D-fructose-1-phosphate in the cytosol. ATP:D-fructose 1-phosphotransferase (EC 2.7.1.3), encoded by 1136177_._4_._peg_._332.
- ATP + D-fructose-1-phosphate <-> ADP + H+ + D-fructose-1,6-bisphosphate in the cytosol. ATP:D-fructose-1-phosphate 6-phosphotransferase (EC 2.7.1.56), encoded by 1136177_._4_._peg_._1396 or 1136177_._4_._peg_._2894.
- D-fructose-1-phosphate <-> Glycerone-phosphate + D-Glyceraldehyde in the cytosol. D-Fructose 1-phosphate D-glyceraldehyde-3-phosphate-lyase (EC 4.1.2.13), encoded by 1136177_._4_._peg_._1972.
- L-Rhamnulose 1-phosphate <-> Glycerone-phosphate + L-Lactaldehyde in the cytosol. L-Rhamnulose-1-phosphate lactaldehyde-lyase (EC 4.1.2.19), encoded by 1136177_._4_._peg_._2941 or (1136177_._4_._peg_._2112 or 1136177_._4_._peg_._3022).
- ATP + D-Glyceraldehyde <-> ADP + H+ + Glyceraldehyde3-phosphate in the cytosol. ATP:D-glyceraldehyde 3-phosphotransferase (EC 2.7.1.28), encoded by 1136177_._4_._peg_._2644.
- L-Rhamnose <-> L-Rhamnulose in the cytosol. L-Rhamnose ketol-isomerase (EC 5.3.1.14), encoded by 1136177_._4_._peg_._2942 or 1136177_._4_._peg_._2942.
- ATP + L-Rhamnulose <-> ADP + H+ + L-Rhamnulose 1-phosphate in the cytosol. ATP:L-rhamnulose 1-phosphotransferase (EC 2.7.1.5), encoded by 1136177_._4_._peg_._2944.

Subsystem: Fructose and mannose metabolism